# Nucleotide metabolism - Streptococcus agalactiae 138P
KEGG pathway sagp01232
Organism: Streptococcus agalactiae 138P (Prokaryotes > Bacteria > Bacilli > Streptococcus)
Genes are placed on KEGG's reference pathway by orthology. The organism may not use every step.
Class: Pathway map

Deoxyribonucleotide biosynthesis, ADP/GDP/CDP/UDP => dATP/dGTP/dCTP/dUTP (module M00053, complete in this genome)
1) ADP => dADP. dADP + Thioredoxin disulfide + H2O <=> Thioredoxin + ADP (R02017, EC 1.17.4.1). Catalysed by ribonucleoside-diphosphate reductase alpha chain: V193_02305, V193_03875; ribonucleoside-diphosphate reductase beta chain: V193_02295, V193_03870.
2) dADP <=> dATP. ATP + dADP <=> ADP + dATP (R01137, EC 2.7.4.6). Catalysed by nucleoside-diphosphate kinase: V193_04280.
3) New starting compound: GDP => dGDP. dGDP + Thioredoxin disulfide + H2O <=> GDP + Thioredoxin (R02019, EC 1.17.4.1). Catalysed by ribonucleoside-diphosphate reductase alpha chain: V193_02305, V193_03875; ribonucleoside-diphosphate reductase beta chain: V193_02295, V193_03870.
4) dGDP <=> dGTP. ATP + dGDP <=> ADP + dGTP (R01857, EC 2.7.4.6). Catalysed by nucleoside-diphosphate kinase: V193_04280.
5) New starting compound: CDP => dCDP. dCDP + Thioredoxin disulfide + H2O <=> Thioredoxin + CDP (R02024, EC 1.17.4.1). Catalysed by ribonucleoside-diphosphate reductase alpha chain: V193_02305, V193_03875; ribonucleoside-diphosphate reductase beta chain: V193_02295, V193_03870.
6) dCDP <=> dCTP. ATP + dCDP <=> ADP + dCTP (R02326, EC 2.7.4.6). Catalysed by nucleoside-diphosphate kinase: V193_04280.
7) New starting compound: UDP <=> dUDP. dUDP + Thioredoxin disulfide + H2O <=> Thioredoxin + UDP (R02018, EC 1.17.4.1). Catalysed by ribonucleoside-diphosphate reductase alpha chain: V193_02305, V193_03875; ribonucleoside-diphosphate reductase beta chain: V193_02295, V193_03870.
8) dUDP <=> dUTP. ATP + dUDP <=> ADP + dUTP (R02331, EC 2.7.4.6). Catalysed by nucleoside-diphosphate kinase: V193_04280.

Pyrimidine deoxyribonucleotide biosynthesis, UDP => dTTP (module M00938, complete in this genome)
1) UDP <=> dUDP. Reaction R02018 (V193_02305, V193_03875, V193_02295, V193_03870), as in step 7 of module M00053.
2) dUDP <=> dUTP. Reaction R02331 (V193_04280), as in step 8 of module M00053.
3) dUTP => dUMP. dUTP + H2O <=> dUMP + Diphosphate (R02100, EC 3.6.1.23). Catalysed by dUTP diphosphatase: V193_01610.
4) dUMP => dTMP. dUMP + 5,10-Methylenetetrahydrofolate <=> Dihydrofolate + dTMP (R02101, EC 2.1.1.45). Catalysed by thymidylate synthase: V193_05805.
5) dTMP => dTDP. ATP + dTMP <=> ADP + dTDP (R02094, EC 2.7.4.9). Catalysed by dTMP kinase: V193_07010.
6) dTDP <=> dTTP. ATP + dTDP <=> ADP + dTTP (R02093, EC 2.7.4.6). Catalysed by nucleoside-diphosphate kinase: V193_04280.

Guanine ribonucleotide biosynthesis, IMP => GDP,GTP (module M00050, complete in this genome)
1) IMP => Xanthosine 5'-phosphate. IMP + NAD+ + H2O <=> Xanthosine 5'-phosphate + NADH + H+ (R01130, EC 1.1.1.205). Catalysed by IMP dehydrogenase: V193_09275.
2) Xanthosine 5'-phosphate => GMP. ATP + Xanthosine 5'-phosphate + Ammonia <=> AMP + Diphosphate + GMP (R01230, EC 6.3.5.2). Catalysed by GMP synthase (glutamine-hydrolysing): V193_04470. Alternatively: ATP + Xanthosine 5'-phosphate + L-Glutamine + H2O <=> AMP + Diphosphate + GMP + L-Glutamate (R01231, EC 6.3.5.2). Catalysed by GMP synthase (glutamine-hydrolysing): V193_04470.
3) GMP <=> GDP. ATP + GMP <=> ADP + GDP (R00332, EC 2.7.4.8). Catalysed by guanylate kinase: V193_00465.
4) GDP <=> GTP. ATP + GDP <=> ADP + GTP (R00330, EC 2.7.4.6). Catalysed by nucleoside-diphosphate kinase: V193_04280.

Pyrimidine ribonucleotide biosynthesis, UMP => UDP/UTP,CDP/CTP (module M00052, complete in this genome)
1) UMP <=> UDP. ATP + UMP <=> ADP + UDP (R00158, EC 2.7.4.22). Catalysed by uridylate kinase: pyrH (V193_06755).
2) UDP <=> UTP. ATP + UDP <=> ADP + UTP (R00156, EC 2.7.4.6). Catalysed by nucleoside-diphosphate kinase: V193_04280.
3) UTP => CTP. ATP + UTP + Ammonia <=> ADP + Orthophosphate + CTP (R00571, EC 6.3.4.2). Catalysed by CTP synthase: V193_01595. Alternatively: ATP + UTP + L-Glutamine + H2O <=> ADP + Orthophosphate + CTP + L-Glutamate (R00573, EC 6.3.4.2). Catalysed by CTP synthase: V193_01595.
4) CTP <=> CDP. ATP + CDP <=> ADP + CTP (R00570, EC 2.7.4.6). Catalysed by nucleoside-diphosphate kinase: V193_04280.

Adenine ribonucleotide biosynthesis, IMP => ADP,ATP (module M00049, complete in this genome)
1) IMP => N6-(1,2-Dicarboxyethyl)-AMP. GTP + IMP + L-Aspartate <=> GDP + Orthophosphate + N6-(1,2-Dicarboxyethyl)-AMP (R01135, EC 6.3.4.4). Catalysed by adenylosuccinate synthase: V193_08180.
2) N6-(1,2-Dicarboxyethyl)-AMP => AMP. N6-(1,2-Dicarboxyethyl)-AMP <=> Fumarate + AMP (R01083, EC 4.3.2.2). Catalysed by adenylosuccinate lyase: V193_01230.
3) AMP <=> ADP. ATP + AMP <=> 2 ADP (R00127, EC 2.7.4.3). Catalysed by adenylate kinase: V193_01390.
4) ADP <=> ATP. ATP + NDP <=> ADP + Nucleoside triphosphate (R00331, EC 2.7.4.6). Catalysed by nucleoside-diphosphate kinase: V193_04280.

Adenine ribonucleotide degradation, AMP => Urate (module M00958, partly present)
1) AMP => IMP. Reaction R00181. No gene is listed for this step.
2) IMP => Inosine. IMP + H2O <=> Inosine + Orthophosphate (R01126, EC 3.1.3.5). Catalysed by 5'-nucleotidase: V193_05895.
3) From the substrate of step 1: AMP => Adenosine. AMP + H2O <=> Adenosine + Orthophosphate (R00183, EC 3.1.3.5). Catalysed by 5'-nucleotidase: V193_05895.
4) Adenosine => Inosine. Adenosine + H2O <=> Inosine + Ammonia (R01560, EC 3.5.4.4). Catalysed by adenosine deaminase: V193_02975.
5) Inosine <=> Hypoxanthine. Inosine + Orthophosphate <=> Hypoxanthine + alpha-D-Ribose 1-phosphate (R01863, EC 2.4.2.1). Catalysed by purine-nucleoside phosphorylase: V193_05500.
6) Hypoxanthine => Xanthine. Reaction R01768 or R01769. No gene is listed for this step.
7) Xanthine => Urate. Reaction R02103 or R02107. No gene is listed for this step.

Guanine ribonucleotide degradation, GMP => Urate (module M00959, partly present)
1) GMP => Guanosine. GMP + H2O <=> Guanosine + Orthophosphate (R01227, EC 3.1.3.5). Catalysed by 5'-nucleotidase: V193_05895.
2) Guanosine <=> Guanine. Guanosine + Orthophosphate <=> Guanine + alpha-D-Ribose 1-phosphate (R02147, EC 2.4.2.1). Catalysed by purine-nucleoside phosphorylase: V193_05500.
3) Guanine => Xanthine. Reaction R01676. No gene is listed for this step.
4) Xanthine => Urate. Reaction R02103 or R02107. No gene is listed for this step.

Further reactions
* Adenine <=> AMP. AMP + Diphosphate <=> Adenine + 5-Phospho-alpha-D-ribose 1-diphosphate (R00190, EC 2.4.2.7). Catalysed by adenine phosphoribosyltransferase: V193_05625.
* Hypoxanthine => IMP. IMP + Diphosphate <=> Hypoxanthine + 5-Phospho-alpha-D-ribose 1-diphosphate (R01132, EC 2.4.2.8). Catalysed by hypoxanthine phosphoribosyltransferase: V193_00070.
* GMP => IMP. IMP + Ammonia + NADP+ <=> GMP + NADPH + H+ (R01134, EC 1.7.1.7). Catalysed by GMP reductase: V193_04975.
* dGMP => Deoxyguanosine. dGMP + H2O <=> Deoxyguanosine + Orthophosphate (R01968, EC 3.1.3.5). Catalysed by 5'-nucleotidase: V193_05895.
* Deoxyguanosine <=> Guanine. Deoxyguanosine + Orthophosphate <=> Guanine + 2-Deoxy-D-ribose 1-phosphate (R01969, EC 2.4.2.1). Catalysed by purine-nucleoside phosphorylase: V193_05500.
* Guanine => GMP. GMP + Diphosphate <=> Guanine + 5-Phospho-alpha-D-ribose 1-diphosphate (R01229, EC 2.4.2.22, 2.4.2.8). Catalysed by hypoxanthine phosphoribosyltransferase: V193_00070; xanthine phosphoribosyltransferase: V193_04970.
* dGMP <=> dGDP. ATP + dGMP <=> ADP + dGDP (R02090, EC 2.7.4.8). Catalysed by guanylate kinase: V193_00465.
* Uracil => UMP. UMP + Diphosphate <=> Uracil + 5-Phospho-alpha-D-ribose 1-diphosphate (R00966, EC 2.4.2.9). Catalysed by uracil phosphoribosyltransferase: V193_07055; pyrimidine operon attenuation protein / uracil phosphoribosyltransferase: V193_06055.
* UMP => Uridine. UMP + H2O <=> Uridine + Orthophosphate (R00963, EC 3.1.3.5). Catalysed by 5'-nucleotidase: V193_05895.
* Uridine => UMP. ATP + Uridine <=> ADP + UMP (R00964, EC 2.7.1.48). Catalysed by uridine kinase: V193_03910.
* Uridine => UMP. GTP + Uridine <=> GDP + UMP (R00968, EC 2.7.1.48). Catalysed by uridine kinase: V193_03910.
* Uridine <=> Uracil. Uridine + Orthophosphate <=> Uracil + alpha-D-Ribose 1-phosphate (R01876, EC 2.4.2.3). Catalysed by uridine phosphorylase: V193_08905.
* CMP => Cytidine. CMP + H2O <=> Cytidine + Orthophosphate (R00511, EC 3.1.3.5). Catalysed by 5'-nucleotidase: V193_05895.
* Cytidine => CMP. ATP + Cytidine <=> ADP + CMP (R00513, EC 2.7.1.48). Catalysed by uridine kinase: V193_03910.
* CMP <=> CDP. ATP + CMP <=> ADP + CDP (R00512, EC 2.7.4.25). Catalysed by CMP/dCMP kinase: V193_06160.
* Cytidine => CMP. GTP + Cytidine <=> GDP + CMP (R00517, EC 2.7.1.48). Catalysed by uridine kinase: V193_03910.
* Cytidine => Uridine. Cytidine + H2O <=> Uridine + Ammonia (R01878, EC 3.5.4.5). Catalysed by cytidine deaminase: V193_04415.
* dCMP => dUMP. dCMP + H2O <=> dUMP + Ammonia (R01663, EC 3.5.4.12). Catalysed by dCMP deaminase: V193_07615.
* dUMP => dUDP. ATP + dUMP <=> ADP + dUDP (R02098, EC 2.7.4.9). Catalysed by dTMP kinase: V193_07010.
* dUMP => Deoxyuridine. dUMP + H2O <=> Deoxyuridine + Orthophosphate (R02102, EC 3.1.3.5). Catalysed by 5'-nucleotidase: V193_05895.
* Deoxyuridine => dUMP. ATP + Deoxyuridine <=> ADP + dUMP (R02099, EC 2.7.1.21). Catalysed by thymidine kinase: V193_04935.
* dCMP => Deoxycytidine. dCMP + H2O <=> Deoxycytidine + Orthophosphate (R01664, EC 3.1.3.5). Catalysed by 5'-nucleotidase: V193_05895.
* dCMP <=> dCDP. ATP + dCMP <=> ADP + dCDP (R01665, EC 2.7.4.25). Catalysed by CMP/dCMP kinase: V193_06160.
* Deoxycytidine => Deoxyuridine. Deoxycytidine + H2O <=> Deoxyuridine + Ammonia (R02485, EC 3.5.4.5). Catalysed by cytidine deaminase: V193_04415.
* dTMP => Thymidine. dTMP + H2O <=> Thymidine + Orthophosphate (R01569, EC 3.1.3.5). Catalysed by 5'-nucleotidase: V193_05895.
* Thymidine => dTMP. ATP + Thymidine <=> ADP + dTMP (R01567, EC 2.7.1.21). Catalysed by thymidine kinase: V193_04935.
* Adenosine <=> Adenine. Adenosine + Orthophosphate <=> Adenine + alpha-D-Ribose 1-phosphate (R01561, EC 2.4.2.1). Catalysed by purine-nucleoside phosphorylase: V193_05500.
* Xanthine => Xanthosine 5'-phosphate. Xanthosine 5'-phosphate + Diphosphate <=> Xanthine + 5-Phospho-alpha-D-ribose 1-diphosphate (R02142, EC 2.4.2.22, 2.4.2.8). Catalysed by hypoxanthine phosphoribosyltransferase: V193_00070; xanthine phosphoribosyltransferase: V193_04970.
* Xanthosine 5'-phosphate => Xanthosine. Xanthosine 5'-phosphate + H2O <=> Xanthosine + Orthophosphate (R02719, EC 3.1.3.5). Catalysed by 5'-nucleotidase: V193_05895.
* Xanthosine <=> Xanthine. Xanthosine + Orthophosphate <=> Xanthine + alpha-D-Ribose 1-phosphate (R02297, EC 2.4.2.1). Catalysed by purine-nucleoside phosphorylase: V193_05500.
* ATP => dATP. ATP + Formate <=> dATP + CO2 + H2O (R11634, EC 1.1.98.6). Catalysed by ribonucleoside-triphosphate reductase (formate): V193_08980.
* GTP => dGTP. GTP + Formate <=> dGTP + CO2 + H2O (R11633, EC 1.1.98.6). Catalysed by ribonucleoside-triphosphate reductase (formate): V193_08980.
* UTP => dUTP. UTP + Formate <=> dUTP + CO2 + H2O (R11635, EC 1.1.98.6). Catalysed by ribonucleoside-triphosphate reductase (formate): V193_08980.
* CTP => dCTP. CTP + Formate <=> dCTP + CO2 + H2O (R11636, EC 1.1.98.6). Catalysed by ribonucleoside-triphosphate reductase (formate): V193_08980.
* XTP => Xanthosine 5'-phosphate. XTP + H2O <=> Xanthosine 5'-phosphate + Diphosphate (R02720, EC 3.6.1.66). Catalysed by XTP/dITP diphosphohydrolase: V193_07130.
* dIDP <=> dITP. ATP + dIDP <=> ADP + dITP (R03530, EC 2.7.4.6). Catalysed by nucleoside-diphosphate kinase: V193_04280.
* dITP => 2'-Deoxyinosine 5'-phosphate. dITP + H2O <=> 2'-Deoxyinosine 5'-phosphate + Diphosphate (R03531, EC 3.6.1.66). Catalysed by XTP/dITP diphosphohydrolase: V193_07130.
* 2'-Deoxyinosine 5'-phosphate => Deoxyinosine. 2'-Deoxyinosine 5'-phosphate + H2O <=> Deoxyinosine + Orthophosphate (R12958, EC 3.1.3.5). Catalysed by 5'-nucleotidase: V193_05895.
* Deoxyinosine <=> Hypoxanthine. Deoxyinosine + Orthophosphate <=> Hypoxanthine + 2-Deoxy-D-ribose 1-phosphate (R02748, EC 2.4.2.1). Catalysed by purine-nucleoside phosphorylase: V193_05500.
* IDP <=> ITP. ATP + IDP <=> ADP + ITP (R00722, EC 2.7.4.6). Catalysed by nucleoside-diphosphate kinase: V193_04280.
* dAMP <=> dADP. ATP + dAMP <=> ADP + dADP (R01547, EC 2.7.4.3). Catalysed by adenylate kinase: V193_01390.
* dAMP => Deoxyadenosine. dAMP + H2O <=> Deoxyadenosine + Orthophosphate (R02088, EC 3.1.3.5). Catalysed by 5'-nucleotidase: V193_05895.
* Deoxyadenosine => Deoxyinosine. Deoxyadenosine + H2O <=> Deoxyinosine + Ammonia (R02556, EC 3.5.4.4). Catalysed by adenosine deaminase: V193_02975.
* Deoxyadenosine <=> Adenine. Deoxyadenosine + Orthophosphate <=> Adenine + 2-Deoxy-D-ribose 1-phosphate (R02557, EC 2.4.2.1). Catalysed by purine-nucleoside phosphorylase: V193_05500.

Modules complete in this genome
* Adenine ribonucleotide biosynthesis, IMP => ADP,ATP (M00049)
* Guanine ribonucleotide biosynthesis, IMP => GDP,GTP (M00050)
* Pyrimidine ribonucleotide biosynthesis, UMP => UDP/UTP,CDP/CTP (M00052)
* Deoxyribonucleotide biosynthesis, ADP/GDP/CDP/UDP => dATP/dGTP/dCTP/dUTP (M00053)
* Pyrimidine deoxyribonucleotide biosynthesis, UDP => dTTP (M00938)
